Organism: Saccharomyces cerevisiae
Category: Metabolic

Description
The biosynthesis of cardiolipin (CL) begins in the endoplasmic reticulum. Glycerone phosphate interacts with an NADPH resulting in the release of NADP and glycerol 3-phosphate. Glycerol 3-phosphate reacts with glycerol-3-phosphate O-acyltransferase resulting in the release of 1-acyl-sn-glycerol 3-phosphate (lysophosphatidic acid or LysoPA). The resulting compound reacts with an acyl-CoA via lysophosphatidate acyltransferase, resulting in the release of a phosphatidic acid (PA or 1,2-diacyl-sn-glycerol 3-phosphate). Phosphatidic acid is transported to the mitochondrial outer membrane. Once in, it gets transported into the mitochondrial inner membrane. The phosphatidic acid reacts with cytidine triphosphate through a phosphatidate cytidyltransferase resulting in the release of a CDP-diacylglycerol (CDP-DG). The resulting compound reacts with a glycerol 3-phosphate through a CDP-diacylglycerol-glycerol-3-phosphate 3-phosphatidyltransferase resulting in the release of cytidine monophosphate and phosphatidylglycerophosphate (PGP). PGP reacts with phosphatidylglycerophosphatase GEP4 resulting in the release of phosphatidylglycerol (PG). PG reacts with a CDP-DG through a cardiolipin synthase resulting in the release of CL and cytidine monophosphate. Cardiolipin remodelling begins with the removal of an acyl chain to form 1-monolysocardiolipin (1-MLCL) via the lipase Cld1p. This is followed by the enzyme Taz1p transferring an acyl chain from a phospholipid (e.g. phosphatidylcholine) to reform cardiolipin.

Reactions and transport
1. Hydrogen Ion + Glycerone phosphate + NADPH => NADP + Glycerol 3-phosphate
2. (2E)-Hexadecenoyl-CoA + Glycerol 3-phosphate => Coenzyme A + 1-palmitoylglycerol 3-phosphate; catalyst: Glycerol-3-phosphate O-acyltransferase (GPT2, SCT1)
3. Palmityl-CoA + 1-palmitoylglycerol 3-phosphate => Coenzyme A + PA(15:1(9Z)/15:1(9Z)); catalyst: oleoyl-CoA: lysophosphatidate acyltransferase (LOA1, ALE1, TGL4, SLC1, TGL5)
4. Transport: PA(15:1(9Z)/15:1(9Z)) [Mitochondrial Outer Membrane] => PA(15:1(9Z)/15:1(9Z)) [Inner Membrane]; transporter: Ups1/Mdm35p heterodimer (UPS1, MDM35)
5. Transport: PA(15:1(9Z)/15:1(9Z)) [Endoplasmic Reticulum] => PA(15:1(9Z)/15:1(9Z)) [Mitochondrial Outer Membrane]; transporter: ERMES COMPLEX (MMM1, MDM12, MDM10, MDM34)
6. Cytidine triphosphate + Hydrogen Ion + PA(15:1(9Z)/15:1(9Z)) => CDP-DG(15:1(9Z)/15:1(9Z)) + Pyrophosphate; catalyst: Phosphatidate cytidylyltransferase (CDS1, TAM41); EC 2.7.7.41
7. CDP-DG(15:1(9Z)/15:1(9Z)) + Glycerol 3-phosphate => PGP(15:1(9Z)/15:1(9Z)) + Cytidine monophosphate + Hydrogen Ion; catalyst: CDP-diacylglycerol--glycerol-3-phosphate 3-phosphatidyltransferase (PGS1); EC 2.7.8.5
8. PGP(15:1(9Z)/15:1(9Z)) + Water => PG(15:1(9Z)/15:1(9Z)) + Phosphate; catalyst: Phosphatidylglycerophosphatase GEP4, mitochondrial (GEP4); EC 3.1.3.27
9. PG(15:1(9Z)/15:1(9Z)) + CDP-DG(18:1(11Z)/20:1(13Z)) => Cytidine monophosphate + CL(15:1(9Z)/15:1(9Z)/18:1(11Z)/20:1(13Z)) + Hydrogen Ion; catalyst: Cardiolipin synthase (CMP-forming) (CRD1); EC 2.7.8.41
10. CL(15:1(9Z)/15:1(9Z)/18:1(11Z)/20:1(13Z)) => CL(15:1(9Z)/15:1(9Z)/18:1(11Z)/20:1(13Z)) (the change is not specified)
11. CL(15:1(9Z)/15:1(9Z)/18:1(11Z)/20:1(13Z)) => 1-MLCL(0:0/16:0/16:0/16:0); catalyst: lipase Cldp1 (CENPK1137D_3078)
12. 1-MLCL(0:0/16:0/16:0/16:0) => 2-MLCL(16:0/16:0/16:0/0:0)
13. 2-MLCL(16:0/16:0/16:0/0:0) => 2-MLCL(16:0/16:0/16:0/0:0) (the change is not specified)
14. 2-MLCL(16:0/16:0/16:0/0:0) => CL(15:1(9Z)/15:1(9Z)/18:1(11Z)/20:1(13Z)); catalyst: transacylase Taz1p (CENPK1137D_1833)

Proteins
Glycerol-3-phosphate O-acyltransferase 2 (GPT2, P36148); Glycerol-3-phosphate O-acyltransferase 1 (SCT1, P32784); acyl-CoA:lyso-phospholipid acyltransferase (ALE1, Q08548); Probable 1-acyl-sn-glycerol-3-phosphate acyltransferase (SLC1, P33333); Lipase 4 (TGL4, P36165); Lysophosphatidic acid:oleoyl-CoA acyltransferase 1 (LOA1, Q06508); Lipase 5 (TGL5, Q12043); CDP-diacylglycerol--glycerol-3-phosphate 3-phosphatidyltransferase (PGS1, P25578); Phosphatidate cytidylyltransferase, mitochondrial (TAM41, P53230); Phosphatidylglycerophosphatase GEP4, mitochondrial (GEP4, P38812); Protein UPS1, mitochondrial (UPS1, Q05776); Mitochondrial distribution and morphology protein 34 (MDM34, P53083); Phosphatidate cytidylyltransferase (CDS1, P38221); Mitochondrial distribution and morphology protein 35 (MDM35, O60200); Maintenance of mitochondrial morphology protein 1 (MMM1, P41800); Mitochondrial distribution and morphology protein 10 (MDM10, P18409); Mitochondrial distribution and morphology protein 12 (MDM12, Q92328); Cardiolipin synthase (CMP-forming) (CRD1, Q07560); lipase Cldp1 (CENPK1137D_3078, N1P9W4); transacylase Taz1p (CENPK1137D_1833, N1NWI7)

Metabolites
(2E)-Hexadecenoyl-CoA; 1-MLCL(0:0/16:0/16:0/16:0); 1-palmitoylglycerol 3-phosphate; 2-MLCL(16:0/16:0/16:0/0:0); CDP-DG(15:1(9Z)/15:1(9Z)); CDP-DG(18:1(11Z)/20:1(13Z)); CL(15:1(9Z)/15:1(9Z)/18:1(11Z)/20:1(13Z)); Coenzyme A; Cytidine monophosphate; Cytidine triphosphate; Glycerol 3-phosphate; Glycerone phosphate; Hydrogen Ion; NADP; NADPH; PA(15:1(9Z)/15:1(9Z)); PG(15:1(9Z)/15:1(9Z)); PGP(15:1(9Z)/15:1(9Z)); Palmityl-CoA; Phosphate; Pyrophosphate; Water

Pathway: Cardiolipin Biosynthesis CL(15:1(9Z)/15:1(9Z)/18:1(11Z)/20:1(13Z)) (SMP0011431, PW012289)